A KEGG organism pathway
Organism: Mauremys reevesii (Reeves's turtle) (Eukaryotes > Animals > Reptiles > Testudines) (part 10 of 14)
Projected from a reference pathway through KEGG orthologs, so not all of it need apply to this organism.

[Further reactions]
3-Hydroxyanthranilate <=> Cinnavalininate. 2 3-Hydroxyanthranilate + 4 Oxygen <=> Cinnavalininate + 2 Superoxide + 2 Hydrogen peroxide + 2 H+ (R02670, EC 1.11.1.6). Catalysed by catalase: CAT.
Nicotinate D-ribonucleotide <=> Nicotinate. Nicotinate D-ribonucleotide + Diphosphate + ADP + Orthophosphate <=> Nicotinate + 5-Phospho-alpha-D-ribose 1-diphosphate + ATP + H2O + H+ (R01724, EC 6.3.4.21). Catalysed by nicotinate phosphoribosyltransferase: 120399541.
Nicotinamide <=> 1-Methylnicotinamide. S-Adenosyl-L-methionine + Nicotinamide + H+ <=> S-Adenosyl-L-homocysteine + 1-Methylnicotinamide (R01269, EC 2.1.1.1). Catalysed by nicotinamide N-methyltransferase: 120375563, 120375564, 120375565, 120375803, 120375870.
1-Methylnicotinamide <=> N1-Methyl-4-pyridone-5-carboxamide. 1-Methylnicotinamide + Oxygen + H2O <=> N1-Methyl-4-pyridone-5-carboxamide + Hydrogen peroxide + H+ (R04085, EC 1.2.3.1). Catalysed by aldehyde oxidase: LOC120374990, LOC120375097.
1-Methylnicotinamide <=> N1-Methyl-2-pyridone-5-carboxamide. 1-Methylnicotinamide + Oxygen + H2O <=> N1-Methyl-2-pyridone-5-carboxamide + Hydrogen peroxide + H+ (R08408, EC 1.2.3.1). Catalysed by aldehyde oxidase: LOC120374990, LOC120375097.
Nicotinate D-ribonucleotide <=> Deamino-NAD+. Deamino-NAD+ + H2O <=> AMP + Nicotinate D-ribonucleotide (R03004, EC 3.6.1.22, 3.6.1.9). Catalysed by ectonucleotide pyrophosphatase/phosphodiesterase family member 1/3: ENPP3, ENPP1; NAD+ diphosphatase: NUDT12 (120408424), NUDT13 (120409063).
Nicotinate D-ribonucleotide <=> Nicotinate D-ribonucleoside. Nicotinate D-ribonucleotide + H2O <=> Nicotinate D-ribonucleoside + Orthophosphate (R03346, EC 3.1.3.5). Catalysed by 5'-nucleotidase: NT5C2, NT5M, NT5C, NT5C1A, LOC120399064, LOC120400685, LOC120405363, LOC120408137; 5'-nucleotidase: NT5E.
Nicotinate D-ribonucleoside <=> Nicotinate. Nicotinate D-ribonucleoside + Orthophosphate <=> Nicotinate + alpha-D-Ribose 1-phosphate + H+ (R02295, EC 2.4.2.1). Catalysed by purine-nucleoside phosphorylase: PNP.
Nicotinate D-ribonucleotide <=> Nicotinate D-ribonucleoside. Nicotinate D-ribonucleotide + ADP <=> Nicotinate D-ribonucleoside + ATP (R03347, EC 2.7.1.173). Catalysed by nicotinamide/nicotinate riboside kinase: 120374017, NMRK2 (120391709), NMRK1 (120407908).
NAD+ <=> Nicotinamide. NAD+ + H2O <=> Nicotinamide + ADP-ribose (R00102, EC 3.2.2.6). Catalysed by ADP-ribosyl cyclase 1: 120405963; ADP-ribosyl cyclase 2: 120405962; NAD(+) hydrolase SARM1: SARM1 (120387394).
NAD+ <=> NADP+. ATP + NAD+ <=> ADP + NADP+ (R00104, EC 2.7.1.23). Catalysed by NAD+ kinase: NADK (120387862), NADK2 (120407560).
NAD+ <=> Nicotinamide. NAD+ + Histone N6-acetyl-L-lysine + H2O <=> Nicotinamide + Histone-L-lysine + O-Acetyl-ADP-ribose + H+ (R10633, EC 2.3.1.286). Catalysed by NAD-dependent protein deacetylase sirtuin 1: SIRT1 (120409238); NAD-dependent protein deacetylase sirtuin 2: SIRT2 (120388878); NAD-dependent protein deacetylase sirtuin 3: SIRT3 (120404419); NAD-dependent protein deacetylase/lipoamidase sirtuin 4: SIRT4 (120385900); NAD-dependent protein deacetylase sirtuin 5: SIRT5 (120397406); NAD-dependent protein deacetylase sirtuin 6: SIRT6 (120391822).
NAD+ <=> Nicotinamide. NAD+ + Protein N6-acetyl-L-lysine + H2O <=> Nicotinamide + Protein lysine + O-Acetyl-ADP-ribose + H+ (R10634, EC 2.3.1.286). Catalysed by NAD-dependent protein deacetylase sirtuin 1: SIRT1; NAD-dependent protein deacetylase sirtuin 2: SIRT2; NAD-dependent protein deacetylase sirtuin 3: SIRT3; NAD-dependent protein deacetylase/lipoamidase sirtuin 4: SIRT4; NAD-dependent protein deacetylase sirtuin 5: SIRT5; NAD-dependent protein deacetylase sirtuin 6: SIRT6.
NAD+ <=> NADP+. NADPH + NAD+ + H+ <=> NADP+ + NADH + H+ (R13176, EC 7.1.1.1). Catalysed by proton-translocating NAD(P)+ transhydrogenase: LOC120373969 (120373969), NNT (120408198).
dGDP <=> dGTP. dGTP + Pyruvate <=> dGDP + Phosphoenolpyruvate (R01858, EC 2.7.1.40). Catalysed by pyruvate kinase: PKM; pyruvate kinase isozymes R/L: PKLR.
dGDP <=> dGMP. ATP + dGMP <=> ADP + dGDP (R02090, EC 2.7.4.8). Catalysed by guanylate kinase: GUK1.
dCDP <=> dCMP. ATP + dCMP <=> ADP + dCDP (R01665, EC 2.7.4.14). Catalysed by UMP-CMP kinase: CMPK1; UMP-CMP kinase 2, mitochondrial: CMPK2.
dCDP <=> dCMP. dCDP + H2O <=> dCMP + Orthophosphate (R01667, EC 3.6.1.12). Catalysed by dCTP diphosphatase: DCTPP1.
Links Enzyme N6-(lipoyl)lysine + 4-Methyl-2-oxopentanoate and [Dihydrolipoyllysine-residue (2-methylpropanoyl)transferase] S-(3-methylbutanoyl)dihydrolipoyllysine. 4-Methyl-2-oxopentanoate + Enzyme N6-(lipoyl)lysine <=> [Dihydrolipoyllysine-residue (2-methylpropanoyl)transferase] S-(3-methylbutanoyl)dihydrolipoyllysine + CO2 (R01702, EC 1.2.4.4). Catalysed by 2-oxoisovalerate dehydrogenase E1 component subunit alpha: BCKDHA; 2-oxoisovalerate dehydrogenase E1 component subunit beta: BCKDHB.
L-Arginine <=> N(omega)-Hydroxyarginine. L-Arginine + Oxygen + NADPH + H+ <=> N(omega)-Hydroxyarginine + NADP+ + H2O (R00558, EC 1.14.13.39). Catalysed by nitric-oxide synthase, brain: NOS1 (120386165); nitric-oxide synthase, inducible: NOS2 (120387127); nitric-oxide synthase, endothelial: NOS3 (120397587).
N(omega)-Hydroxyarginine <=> Nitric oxide. NADPH + 2 N(omega)-Hydroxyarginine + 2 Oxygen + H+ <=> NADP+ + 2 Nitric oxide + 2 L-Citrulline + 2 H2O (R00111, EC 1.14.13.39). Catalysed by nitric-oxide synthase, brain: NOS1; nitric-oxide synthase, inducible: NOS2; nitric-oxide synthase, endothelial: NOS3.
4-Guanidinobutanoate <=> 4-Aminobutanoate. L-Arginine + 4-Aminobutanoate <=> L-Ornithine + 4-Guanidinobutanoate (R01989, EC 2.1.4.1). Catalysed by glycine amidinotransferase: GATM.
4-Aminobutanoate <=> Homocarnosine. ATP + L-Histidine + 4-Aminobutanoate <=> ADP + Orthophosphate + Homocarnosine (R01991, EC 6.3.2.11). Catalysed by carnosine synthase: CARNS1.
4-Aminobutanoate <=> Homocarnosine. Homocarnosine + H2O <=> 4-Aminobutanoate + L-Histidine (R01992, EC 3.4.13.18, 3.4.13.20). Catalysed by beta-Ala-His dipeptidase: LOC120399587; cytosolic nonspecific dipeptidase: 120396881, 120397455.
4-Guanidinobutanoate <=> 4-Aminobutanoate. 4-Guanidinobutanoate + H2O <=> 4-Aminobutanoate + Urea (R01990, EC 3.5.3.7). Catalysed by taurocyamine/4-guanidinobutanoate/3-guanidinopropanoate hydrolase: AGMAT (120387757).
D-Arginine <=> 5-Guanidino-2-oxopentanoate. D-Arginine + H2O + Oxygen <=> 5-Guanidino-2-oxopentanoate + Ammonia + Hydrogen peroxide (R02923, EC 1.4.3.3). Catalysed by D-amino-acid oxidase: DAO.
L-Citrulline <=> L-Arginine. 2 L-Arginine + 4 Oxygen + 3 NADPH + 3 H+ <=> 2 Nitric oxide + 2 L-Citrulline + 3 NADP+ + 4 H2O (R00557, EC 1.14.13.39). Catalysed by nitric-oxide synthase, brain: NOS1; nitric-oxide synthase, inducible: NOS2; nitric-oxide synthase, endothelial: NOS3.
Pyridoxal phosphate <=> Pyridoxamine phosphate. Pyridoxamine phosphate + H2O + Oxygen <=> Pyridoxal phosphate + Ammonia + Hydrogen peroxide (R00277, EC 1.4.3.5). Catalysed by pyridoxamine 5'-phosphate oxidase: PNPO.
Pyridoxamine phosphate <=> Pyridoxamine. ATP + Pyridoxamine <=> ADP + Pyridoxamine phosphate (R02493, EC 2.7.1.35). Catalysed by pyridoxine kinase: PDXK.
Pyridoxamine phosphate <=> Pyridoxamine. Pyridoxamine + Orthophosphate <=> Pyridoxamine phosphate + H2O (R02494, EC 3.1.3.74). Catalysed by pyridoxal phosphate phosphatase PHOSPHO2: PHOSPHO2.
D-Gluconic acid <=> D-Glucono-1,5-lactone. D-Glucono-1,5-lactone + H2O <=> D-Gluconic acid (R01519, EC 3.1.1.17). Catalysed by gluconolactonase: LOC120395203, LOC120395204.
D-Gluconic acid <=> 6-Phospho-D-gluconate. ATP + D-Gluconic acid <=> ADP + 6-Phospho-D-gluconate (R01737, EC 2.7.1.12). Catalysed by gluconokinase: IDNK (120408612).
Tryptamine <=> Indole-3-acetaldehyde. Tryptamine + H2O + Oxygen <=> Indole-3-acetaldehyde + Ammonia + Hydrogen peroxide (R02173, EC 1.4.3.22, 1.4.3.4). Catalysed by monoamine oxidase: 120389361, 120395245; diamine oxidase: AOC1 (120397756).
Pregnenolone <=> 3beta-Hydroxypregn-5-en-20-one sulfate. Pregnenolone + Sulfate <=> 3beta-Hydroxypregn-5-en-20-one sulfate + H2O (R08942, EC 3.1.6.2). Catalysed by steryl-sulfatase: STS.
Pregnenolone <=> 3beta-Hydroxypregn-5-en-20-one sulfate. Pregnenolone + 3'-Phosphoadenylyl sulfate <=> 3beta-Hydroxypregn-5-en-20-one sulfate + Adenosine 3',5'-bisphosphate (R08978, EC 2.8.2.2). Catalysed by alcohol sulfotransferase: SULT2A1, LOC120388177, LOC120388638, LOC120390290, LOC120390305, LOC120390346, LOC120390558, LOC120394299, LOC120394934.
17alpha-Hydroxyprogesterone <=> Androstenedione. 17alpha-Hydroxyprogesterone + [Reduced NADPH---hemoprotein reductase] + Oxygen <=> Androstenedione + Acetate + [Oxidized NADPH---hemoprotein reductase] + H2O (R08518, EC 1.14.14.32). Catalysed by steroid 17alpha-monooxygenase / 17alpha-hydroxyprogesterone deacetylase: 120408966.
Androstenedione <=> 11beta-Hydroxyandrost-4-ene-3,17-dione. 2 Reduced adrenal ferredoxin + Androstenedione + Oxygen + 2 H+ <=> 11beta-Hydroxyandrost-4-ene-3,17-dione + 2 Oxidized adrenal ferredoxin + H2O (R02725, EC 1.14.15.4). Catalysed by steroid 11beta-monooxygenase: 120396417.
11beta-Hydroxyandrost-4-ene-3,17-dione <=> Adrenosterone. 11beta-Hydroxyandrost-4-ene-3,17-dione + NADP+ <=> Adrenosterone + NADPH + H+ (R04758, EC 1.1.1.146). Catalysed by corticosteroid 11-beta-dehydrogenase isozyme 1: 120385954, HSD11B1L, HSD11B1, 120403613.
Androstenedione <=> 5alpha-Androstane-3,17-dione. 5alpha-Androstane-3,17-dione + NADP+ <=> Androstenedione + NADPH + H+ (R10242, EC 1.3.1.22). Catalysed by 3-oxo-5-alpha-steroid 4-dehydrogenase 1: SRD5A1; 3-oxo-5-alpha-steroid 4-dehydrogenase 2: SRD5A2; 3-oxo-5-alpha-steroid 4-dehydrogenase 3 / polyprenol reductase: SRD5A3.
5alpha-Androstane-3,17-dione <=> Dihydrotestosterone. 5alpha-Androstane-3,17-dione + NADPH + H+ <=> Dihydrotestosterone + NADP+ (R13220, EC 1.1.1.51, 1.1.1.64). Catalysed by aldo-keto reductase family 1 member C3: LOC120395343, LOC120395491, LOC120395494, LOC120395542; testosterone 17beta-dehydrogenase (NADP+): HSD17B3.
5alpha-Androstane-3,17-dione <=> Dihydrotestosterone. 5alpha-Androstane-3,17-dione + NADH + H+ <=> Dihydrotestosterone + NAD+ (R13221, EC 1.1.1.51). Catalysed by aldo-keto reductase family 1 member C3: LOC120395343, LOC120395491, LOC120395494, LOC120395542.
Androsterone <=> 5alpha-Androstane-3,17-dione. Androsterone + NAD+ <=> 5alpha-Androstane-3,17-dione + NADH + H+ (R02476, EC 1.1.1.239, 1.1.1.-). Catalysed by 17beta-estradiol 17-dehydrogenase / all-trans-retinol dehydrogenase (NAD+) / 3alpha(17beta)-hydroxysteroid dehydrogenase (NAD+): 120391156; 11-cis-retinol dehydrogenase / 3alpha-hydroxysteroid dehydrogenase: RDH5; retinol dehydrogenase / 3alpha-hydroxysteroid dehydrogenase: 120375139.
Androsterone <=> Androsterone glucuronide. Androsterone + UDP-glucuronate <=> Androsterone glucuronide + UDP (R02478, EC 2.4.1.17). Catalysed by glucuronosyltransferase: 120374450, 120374494, 120374495, 120375062, 120406053.
Progesterone <=> 5beta-Pregnane-3,20-dione. 5beta-Pregnane-3,20-dione + Acceptor <=> Progesterone + Reduced acceptor (R02215, EC 1.3.99.6). Catalysed by 3-oxo-5-beta-steroid 4-dehydrogenase: AKR1D1.
Progesterone <=> 11beta-Hydroxyprogesterone. Progesterone + 2 Reduced ferredoxin + Oxygen + 2 H+ <=> 11beta-Hydroxyprogesterone + 2 Oxidized ferredoxin + H2O (R02218, EC 1.14.15.4). Catalysed by steroid 11beta-monooxygenase: 120396417.
11beta-Hydroxyprogesterone <=> Corticosterone. 11beta-Hydroxyprogesterone + [Reduced NADPH---hemoprotein reductase] + Oxygen <=> Corticosterone + [Oxidized NADPH---hemoprotein reductase] + H2O (R03849, EC 1.14.14.16). Catalysed by steroid 21-monooxygenase: 120392330.
Progesterone <=> 5beta-Pregnane-3,20-dione. Progesterone + NADPH + H+ <=> 5beta-Pregnane-3,20-dione + NADP+ (R02219, EC 1.3.1.3). Catalysed by 3-oxo-5-beta-steroid 4-dehydrogenase: AKR1D1.
Dehydroepiandrosterone <=> Dehydroepiandrosterone sulfate. Dehydroepiandrosterone sulfate + H2O <=> Dehydroepiandrosterone + Sulfate (R03404, EC 3.1.6.2). Catalysed by steryl-sulfatase: STS.
Dehydroepiandrosterone <=> Dehydroepiandrosterone sulfate. 3'-Phosphoadenylyl sulfate + Dehydroepiandrosterone <=> Adenosine 3',5'-bisphosphate + Dehydroepiandrosterone sulfate (R03405, EC 2.8.2.2). Catalysed by alcohol sulfotransferase: SULT2A1, LOC120388177, LOC120388638, LOC120390290, LOC120390305, LOC120390346, LOC120390558, LOC120394299, LOC120394934.
Estrone <=> Estradiol-17beta. Estradiol-17beta + NAD+ <=> Estrone + NADH + H+ (R02352, EC 1.1.1.51, 1.1.1.62). Catalysed by aldo-keto reductase family 1 member C3: LOC120395343, LOC120395491, LOC120395494, LOC120395542; 17beta-estradiol 17-dehydrogenase / very-long-chain 3-oxoacyl-CoA reductase: 120388126, HSD17B12 (120404380); 17beta-estradiol 17-dehydrogenase / 3alpha(17beta)-hydroxysteroid dehydrogenase (NAD+): HSD17B2; 17beta-estradiol 17-dehydrogenase / all-trans-retinol dehydrogenase (NAD+) / 3alpha(17beta)-hydroxysteroid dehydrogenase (NAD+): 120391156; 17beta-estradiol 17-dehydrogenase / 3alpha(17beta)-hydroxysteroid dehydrogenase (NAD+) / 3-oxoacyl-[acyl-carrier protein] reductase alpha subunit: HSD17B8; 17beta-estradiol 17-dehydrogenase / 3beta-hydroxysteroid 3-dehydrogenase: HSD17B7.
Estradiol-17beta <=> 19-Oxotestosterone. 19-Oxotestosterone + Oxygen + [Reduced NADPH---hemoprotein reductase] <=> Estradiol-17beta + Formate + [Oxidized NADPH---hemoprotein reductase] + H2O (R03087, EC 1.14.14.14). Catalysed by aromatase: 120373635.
19-Oxotestosterone <=> 19-Hydroxytestosterone. 19-Hydroxytestosterone + [Reduced NADPH---hemoprotein reductase] + Oxygen <=> 19-Oxotestosterone + [Oxidized NADPH---hemoprotein reductase] + 2 H2O (R04761, EC 1.14.14.14). Catalysed by aromatase: 120373635.
19-Hydroxytestosterone <=> Testosterone. Testosterone + [Reduced NADPH---hemoprotein reductase] + Oxygen <=> 19-Hydroxytestosterone + [Oxidized NADPH---hemoprotein reductase] + H2O (R02501, EC 1.14.14.14). Catalysed by aromatase: 120373635.
Testosterone <=> Androstenediol. Testosterone + H+ + NADH <=> Androstenediol + NAD+ (R02499, EC 1.1.1.145, 5.3.3.1). Catalysed by 3beta-hydroxy-Delta5-steroid dehydrogenase / steroid Delta-isomerase: 120396043.
Androstenediol <=> Dehydroepiandrosterone. Androstenediol + NAD+ <=> Dehydroepiandrosterone + NADH + H+ (R03406, EC 1.1.1.51). Catalysed by aldo-keto reductase family 1 member C3: LOC120395343, LOC120395491, LOC120395494, LOC120395542.
Androstenediol <=> Dehydroepiandrosterone. Androstenediol + NADP+ <=> Dehydroepiandrosterone + NADPH + H+ (R03407, EC 1.1.1.51). Catalysed by aldo-keto reductase family 1 member C3: LOC120395343, LOC120395491, LOC120395494, LOC120395542.
Estriol <=> 16alpha-Hydroxyestrone. Estriol + NAD+ <=> 16alpha-Hydroxyestrone + NADH + H+ (R04681, EC 1.1.1.62). Catalysed by 17beta-estradiol 17-dehydrogenase / very-long-chain 3-oxoacyl-CoA reductase: 120388126, HSD17B12; 17beta-estradiol 17-dehydrogenase / 3alpha(17beta)-hydroxysteroid dehydrogenase (NAD+): HSD17B2; 17beta-estradiol 17-dehydrogenase / all-trans-retinol dehydrogenase (NAD+) / 3alpha(17beta)-hydroxysteroid dehydrogenase (NAD+): 120391156; 17beta-estradiol 17-dehydrogenase / 3alpha(17beta)-hydroxysteroid dehydrogenase (NAD+) / 3-oxoacyl-[acyl-carrier protein] reductase alpha subunit: HSD17B8; 17beta-estradiol 17-dehydrogenase / 3beta-hydroxysteroid 3-dehydrogenase: HSD17B7.
Estriol <=> 16alpha-Hydroxyestrone. Estriol + NADP+ <=> 16alpha-Hydroxyestrone + NADPH + H+ (R04682, EC 1.1.1.62). Catalysed by 17beta-estradiol 17-dehydrogenase / very-long-chain 3-oxoacyl-CoA reductase: 120388126, HSD17B12; 17beta-estradiol 17-dehydrogenase / 3alpha(17beta)-hydroxysteroid dehydrogenase (NAD+): HSD17B2; 17beta-estradiol 17-dehydrogenase / all-trans-retinol dehydrogenase (NAD+) / 3alpha(17beta)-hydroxysteroid dehydrogenase (NAD+): 120391156; 17beta-estradiol 17-dehydrogenase / 3alpha(17beta)-hydroxysteroid dehydrogenase (NAD+) / 3-oxoacyl-[acyl-carrier protein] reductase alpha subunit: HSD17B8; 17beta-estradiol 17-dehydrogenase / 3beta-hydroxysteroid 3-dehydrogenase: HSD17B7.
Estrone <=> Estradiol-17beta. Estradiol-17beta + NADP+ <=> Estrone + NADPH + H+ (R02353, EC 1.1.1.51, 1.1.1.62). Catalysed by aldo-keto reductase family 1 member C3: LOC120395343, LOC120395491, LOC120395494, LOC120395542; 17beta-estradiol 17-dehydrogenase / very-long-chain 3-oxoacyl-CoA reductase: 120388126, HSD17B12; 17beta-estradiol 17-dehydrogenase / 3alpha(17beta)-hydroxysteroid dehydrogenase (NAD+): HSD17B2; 17beta-estradiol 17-dehydrogenase / all-trans-retinol dehydrogenase (NAD+) / 3alpha(17beta)-hydroxysteroid dehydrogenase (NAD+): 120391156; 17beta-estradiol 17-dehydrogenase / 3alpha(17beta)-hydroxysteroid dehydrogenase (NAD+) / 3-oxoacyl-[acyl-carrier protein] reductase alpha subunit: HSD17B8; 17beta-estradiol 17-dehydrogenase / 3beta-hydroxysteroid 3-dehydrogenase: HSD17B7.
Thymine <=> Thymidine. Thymidine + Orthophosphate <=> Thymine + 2-Deoxy-D-ribose 1-phosphate (R01570, EC 2.4.2.4). Catalysed by thymidine phosphorylase: TYMP (120395642).
Thymidine <=> dTMP. ATP + Thymidine <=> ADP + dTMP (R01567, EC 2.7.1.21). Catalysed by thymidine kinase: TK1 (120383599), TK2 (120384289).
dTMP <=> dTDP. dTDP + H2O <=> dTMP + Orthophosphate (R02092, EC 3.6.1.5). Catalysed by apyrase: ENTPD1, 120386571, 120386589, 120386878, ENTPD3.
dTDP <=> dTTP. dTTP + H2O <=> dTDP + Orthophosphate (R02095, EC 3.6.1.5). Catalysed by apyrase: ENTPD1, 120386571, 120386589, 120386878, ENTPD3.
dTTP <=> dTMP. dTTP + H2O <=> dTMP + Diphosphate (R11323, EC 3.6.1.9, 3.6.1.-). Catalysed by ectonucleotide pyrophosphatase/phosphodiesterase family member 1/3: ENPP3, ENPP1; putative bifunctional nucleoside triphosphate pyrophosphatase / methyltransferase: ASMTL.
Thymidine <=> dTMP. dTMP + H2O <=> Thymidine + Orthophosphate (R01569, EC 3.1.3.5, 3.1.3.89). Catalysed by 5'-nucleotidase: NT5C2, NT5M, NT5C, NT5C1A, LOC120399064, LOC120400685, LOC120405363, LOC120408137; 5'-deoxynucleotidase: HDDC2; 5'-nucleotidase: NT5E.
iGb3-Cer + UDP-N-acetyl-D-galactosamine <=> iGb4-Cer. UDP-N-acetyl-D-galactosamine + iGb3-Cer <=> UDP + iGb4-Cer (R11321, EC 2.4.1.79). Catalysed by galactosylgalactosylglucosylceramide beta-D-acetylgalactosaminyltransferase: B3GALNT1.
iGb4-Cer + UDP-N-acetyl-D-galactosamine <=> (Gal)2 (GalNAc)2 (Glc)1 (Cer)1. UDP-N-acetyl-D-galactosamine + iGb4-Cer <=> UDP + G02977 (R11322, EC 2.4.1.88). Catalysed by globoside alpha-N-acetylgalactosaminyltransferase: GBGT1 (120386791).
Thomsen-Friedenreich antigen <=> Sialyl T antigen. CMP-N-acetylneuraminate + Thomsen-Friedenreich antigen <=> CMP + Sialyl T antigen (R05913, EC 2.4.3.4). Catalysed by beta-galactoside alpha-2,3-sialyltransferase (sialyltransferase 4A): ST3GAL1 (120398042); beta-galactoside alpha-2,3-sialyltransferase (sialyltransferase 4B): ST3GAL2 (120384468).
Sialyl T antigen <=> (Gal)1 (GalNAc)1 (Neu5Ac)2 (Ser/Thr)1. CMP-N-acetylneuraminate + Sialyl T antigen <=> CMP + G00027 (R05914, EC 2.4.3.3, 2.4.3.7). Catalysed by N-acetylgalactosaminide alpha-2,6-sialyltransferase (sialyltransferase 7C): ST6GALNAC3 (120371116); N-acetylgalactosaminide alpha-2,6-sialyltransferase (sialyltransferase 7D): ST6GALNAC4 (120386924); alpha-N-acetylgalactosaminide alpha-2,6-sialyltransferase (sialyltransferase 7A): ST6GALNAC1 (120383309); alpha-N-acetylgalactosaminide alpha-2,6-sialyltransferase (sialyltransferase 7B): ST6GALNAC2 (120383310), 120383782.
(GalNAc)1 (GlcNAc)1 (Ser/Thr)1 <=> (Gal)1 (GalNAc)1 (GlcNAc)1 (Ser/Thr)1. UDP-D-galactose + G00031 <=> UDP + G00032 (R07628, EC 2.4.1.-). Catalysed by beta-1,4-galactosyltransferase 5: B4GALT5.
Biotin <=> Biotinyl-5'-AMP. ATP + Biotin <=> Diphosphate + Biotinyl-5'-AMP (R01074, EC 6.3.4.10, 6.3.4.11, 6.3.4.15, 6.3.4.9). Catalysed by biotin---protein ligase: HLCS (120405524).
Biotinyl-5'-AMP <=> Holo-[carboxylase]. Biotinyl-5'-AMP + Apo-[carboxylase] <=> AMP + Holo-[carboxylase] (R05145, EC 6.3.4.10, 6.3.4.11, 6.3.4.15, 6.3.4.9). Catalysed by biotin---protein ligase: HLCS.
HCO3- <=> CO2. HCO3- + H+ <=> CO2 + H2O (R10092, EC 4.2.1.1). Catalysed by carbonic anhydrase: CA8 (120398748); carbonic anhydrase 2: 120387556, 120399209; carbonic anhydrase 4: CA4 (120387551).
Starch <=> alpha-D-Glucose. Starch + H2O <=> D-Glucose + Starch (R01790, EC 3.2.1.3). Catalysed by maltase-glucoamylase: SI.
Starch <=> Dextrin. Starch <=> Dextrin + Maltose (R02112, EC 3.2.1.1). Catalysed by alpha-amylase: 120370104, AMY2A (120370106).
Maltodextrin <=> Maltose. Maltodextrin + H2O <=> Maltose (R11262, EC 3.2.1.1). Catalysed by alpha-amylase: 120370104, AMY2A.
Maltose <=> D-Glucose. Maltose + H2O <=> 2 D-Glucose (R00028, EC 3.2.1.20). Catalysed by alpha-glucosidase: 120380997; maltase-glucoamylase: SI; lysosomal alpha-glucosidase: 120373231, GAA; neutral alpha-glucosidase C: GANC.
S-Adenosyl-L-homocysteine <=> S-Adenosyl-L-methionine. S-Adenosyl-L-methionine + Glycine <=> S-Adenosyl-L-homocysteine + Sarcosine (R00367, EC 2.1.1.20). Catalysed by glycine N-methyltransferase: GNMT (120400901).
6-Pyruvoyltetrahydropterin <=> 6-Lactoyl-5,6,7,8-tetrahydropterin. 6-Lactoyl-5,6,7,8-tetrahydropterin + NADP+ <=> 6-Pyruvoyltetrahydropterin + NADPH + H+ (R04285, EC 1.1.1.184, 1.1.1.21). Catalysed by aldehyde reductase: 120408529, AKR1B1, 120408614; carbonyl reductase 1: 120406799.
6-Lactoyl-5,6,7,8-tetrahydropterin <=> Tetrahydrobiopterin. Tetrahydrobiopterin + NADP+ <=> 6-Lactoyl-5,6,7,8-tetrahydropterin + NADPH + H+ (R01813, EC 1.1.1.153). Catalysed by sepiapterin reductase: SPR.
Tetrahydrobiopterin <=> Dihydrobiopterin. Dihydrobiopterin + NADH + H+ <=> Tetrahydrobiopterin + NAD+ (R01793, EC 1.5.1.34). Catalysed by dihydropteridine reductase: QDPR (120407136).
7,8-Dihydrobiopterin <=> Sepiapterin. 7,8-Dihydrobiopterin + NADP+ <=> Sepiapterin + NADPH + H+ (R02975, EC 1.1.1.153, 1.1.1.184). Catalysed by sepiapterin reductase: SPR; carbonyl reductase 1: 120406799.
Tetrahydrobiopterin <=> Dihydrobiopterin. Dihydrobiopterin + NADPH + H+ <=> Tetrahydrobiopterin + NADP+ (R01794, EC 1.5.1.34). Catalysed by dihydropteridine reductase: QDPR.
Tetrahydrobiopterin <=> 4a-Hydroxytetrahydrobiopterin. L-Phenylalanine + Tetrahydrobiopterin + Oxygen <=> L-Tyrosine + 4a-Hydroxytetrahydrobiopterin (R07211, EC 1.14.16.1). Catalysed by phenylalanine-4-hydroxylase: PAH.
4a-Hydroxytetrahydrobiopterin <=> Dihydrobiopterin. 4a-Hydroxytetrahydrobiopterin <=> Dihydrobiopterin + H2O (R04734, EC 4.2.1.96). Catalysed by 4a-hydroxytetrahydrobiopterin dehydratase: PCBD1 (120368770), PCBD2 (120370521).
Tetrahydrobiopterin <=> 4a-Hydroxytetrahydrobiopterin. L-Tryptophan + Tetrahydrobiopterin + Oxygen <=> 5-Hydroxy-L-tryptophan + 4a-Hydroxytetrahydrobiopterin (R07213, EC 1.14.16.4). Catalysed by tryptophan 5-monooxygenase: TPH2, TPH1.
Tetrahydrobiopterin <=> 6-(1'-Hydroxy-2'-oxopropyl)-tetrahydropterin. Tetrahydrobiopterin + NADP+ <=> 6-(1'-Hydroxy-2'-oxopropyl)-tetrahydropterin + NADPH + H+ (R11764, EC 1.1.1.21). Catalysed by aldehyde reductase: 120408529, AKR1B1, 120408614.
6-(1'-Hydroxy-2'-oxopropyl)-tetrahydropterin <=> 6-Pyruvoyltetrahydropterin. 6-(1'-Hydroxy-2'-oxopropyl)-tetrahydropterin + NADP+ <=> 6-Pyruvoyltetrahydropterin + NADPH + H+ (R11763, EC 1.1.1.153, 1.1.1.213). Catalysed by sepiapterin reductase: SPR; aldo-keto reductase family 1 member C3: LOC120395343, LOC120395491, LOC120395494, LOC120395542.
Tetrahydrobiopterin <=> 7,8-Dihydrobiopterin. Tetrahydrobiopterin + NADP+ <=> 7,8-Dihydrobiopterin + NADPH + H+ (R11765, EC 1.5.1.3). Catalysed by dihydrofolate reductase: DHFR.
Naringenin <=> Naringenin 7-O-beta-D-glucoside. Naringenin 7-O-beta-D-glucoside + H2O <=> Naringenin + beta-D-Glucose (R13081, EC 3.2.1.21). Catalysed by beta-glucosidase: 120389032; beta-glucosidase: 120406368.
N-Acetylneuraminate <=> N-Acetyl-D-mannosamine. N-Acetylneuraminate <=> N-Acetyl-D-mannosamine + Pyruvate (R01811, EC 4.1.3.3). Catalysed by N-acetylneuraminate lyase: NPL (120371163), 120394268.
Tyramine <=> 4-Hydroxyphenylacetaldehyde. Tyramine + H2O + Oxygen <=> 4-Hydroxyphenylacetaldehyde + Ammonia + Hydrogen peroxide (R02382, EC 1.4.3.21, 1.4.3.4). Catalysed by monoamine oxidase: 120389361, 120395245; primary-amine oxidase: AOC3, LOC120392048.
Very-long-chain acyl-CoA <=> Very-long-chain trans-2,3-dehydroacyl-CoA. Very-long-chain acyl-CoA + NADP+ <=> Very-long-chain trans-2,3-dehydroacyl-CoA + NADPH + H+ (R10828, EC 1.3.1.93). Catalysed by very-long-chain enoyl-CoA reductase: 120370281, TECR (120391408).
1,3-Diaminopropane <=> 3-Aminopropanal. 1,3-Diaminopropane + Oxygen + H2O <=> 3-Aminopropanal + Ammonia + Hydrogen peroxide (R03139, EC 1.4.3.21). Catalysed by primary-amine oxidase: AOC3, LOC120392048.
(S)-4-Hydroxymandelonitrile <=> Dhurrin. Dhurrin + H2O <=> (S)-4-Hydroxymandelonitrile + beta-D-Glucose (R10035, EC 3.2.1.21). Catalysed by beta-glucosidase: 120389032; beta-glucosidase: 120406368.
Sphinganine <=> Sphinganine 1-phosphate. ATP + Sphinganine <=> ADP + Sphinganine 1-phosphate (R02976, EC 2.7.1.91). Catalysed by sphingosine kinase: SPHK1, SPHK2.
Sphinganine 1-phosphate <=> Ethanolamine phosphate. Sphinganine 1-phosphate <=> Ethanolamine phosphate + Hexadecanal (R02464, EC 4.1.2.27). Catalysed by sphinganine-1-phosphate aldolase: SGPL1.
Ethanolamine phosphate <=> Acetaldehyde. Ethanolamine phosphate + H2O <=> Acetaldehyde + Ammonia + Orthophosphate (R00748, EC 4.2.3.2). Catalysed by ethanolamine-phosphate phospho-lyase: ETNPPL (120406734).
Sphinganine <=> Dihydroceramide. Dihydroceramide + H2O <=> Fatty acid + Sphinganine (R06518, EC 3.5.1.23). Catalysed by dihydroceramidase: ACER3 (120403609); acid ceramidase: ASAH1; neutral ceramidase: ASAH2.
Sphinganine <=> Sphinganine 1-phosphate. Sphinganine 1-phosphate + H2O <=> Sphinganine + Orthophosphate (R06520, EC 3.1.3.4). Catalysed by phospholipid phosphatase: PLPP3, LOC120391484, PLPP2, PLPP1; sphingosine-1-phosphate phosphatase 1: SGPP1 (120404350); sphingosine-1-phosphate phosphotase 2: SGPP2 (120372303).
Phytosphingosine <=> Phytoceramide. Phytoceramide + H2O <=> Fatty acid + Phytosphingosine (R06528, EC 3.5.1.23). Catalysed by acid ceramidase: ASAH1; neutral ceramidase: ASAH2.
N-Acylsphingosine <=> Ceramide 1-phosphate. ATP + N-Acylsphingosine <=> ADP + Ceramide 1-phosphate (R01495, EC 2.7.1.138). Catalysed by ceramide kinase: LOC120388749 (120388749), CERK (120391562).
N-Acylsphingosine <=> Sphingosine. Acyl-CoA + Sphingosine <=> CoA + N-Acylsphingosine (R01496, EC 2.3.1.291, 2.3.1.297, 2.3.1.298, 2.3.1.299). Catalysed by sphingoid base N-stearoyltransferase: CERS1; sphingoid base N-palmitoyltransferase: CERS6, CERS5; very-long-chain ceramide synthase / ultra-long-chain ceramide synthase: CERS3.
Sphingosine <=> Psychosine. UDP-alpha-D-galactose + Sphingosine <=> UDP + Psychosine (R01928, EC 2.4.1.47). Catalysed by ceramide galactosyltransferase: UGT8, 120408926.
Sphingosine <=> Sphingosine 1-phosphate. Sphingosine 1-phosphate + H2O <=> Sphingosine + Orthophosphate (R06521, EC 3.1.3.4). Catalysed by phospholipid phosphatase: PLPP3, LOC120391484, PLPP2, PLPP1; sphingosine-1-phosphate phosphatase 1: SGPP1; sphingosine-1-phosphate phosphotase 2: SGPP2.
Sphingosine <=> Psychosine. Psychosine + H2O <=> D-Galactose + Sphingosine (R13179, EC 3.2.1.46). Catalysed by galactosylceramidase: GALC (120403801).
N-Acylsphingosine <=> Glucosylceramide. Glucosylceramide + H2O <=> D-Glucose + N-Acylsphingosine (R01498, EC 3.2.1.45). Catalysed by glucosylceramidase: GBA1 (120390294); non-lysosomal glucosylceramidase: GBA2 (120408376).
N-Acylsphingosine <=> Sphingomyelin. Sphingomyelin + H2O <=> N-Acylsphingosine + Choline phosphate (R02541, EC 3.1.4.12). Catalysed by sphingomyelin phosphodiesterase: SMPD1 (120395263); sphingomyelin phosphodiesterase 2: SMPD2 (120405063); sphingomyelin phosphodiesterase 3: SMPD3 (120384300), 120396384; sphingomyelin phosphodiesterase 4: SMPD4 (120386105); ectonucleotide pyrophosphatase/phosphodiesterase family member 7: 120373447, ENPP7 (120383446).
N-Acylsphingosine <=> Galactosylceramide. Galactosylceramide + H2O <=> D-Galactose + N-Acylsphingosine (R03617, EC 3.2.1.46). Catalysed by galactosylceramidase: GALC.
Galactosylceramide <=> GM4. Galactosylceramide + N-Acetylneuraminate <=> GM4 + H2O (R04018, EC 3.2.1.18). Catalysed by sialidase-1: NEU1 (120392443); sialidase-2/3/4: 120368742, 120368752, 120368762, NEU4 (120372105), NEU2 (120372362).

The pathway described above: Metabolic pathways - Mauremys reevesii (Reeves's turtle)
KEGG pathway mrv01100
